Galactose metabolism in Flavonifractor sp. An82
Subsystem of 1965660.0 (lanl/friendlyNets), a genome-scale metabolic model of Flavonifractor sp. An82. It holds 12 reactions and 11 genes.
The model file names no subsystems; reactions are grouped by the subsystem or pathway that their identifiers have in BiGG, VMH, KEGG or MetaCyc, so a group may be only a fragment of its pathway.

- D-Tagatose 6-phosphate + ATP -> D-Tagatose 1,6-biphosphate + ADP + H+ in the cytosol. ATP:D-tagatose-6-phosphate 1-phosphotransferase (EC 2.7.1.11, 2.7.1.144, 2.7.1.56), encoded by WP_087334046.1 or WP_087334027.1.
- UDP-glucose <-> UDP-galactose in the cytosol. UDPglucose 4-epimerase (EC 5.1.3.2), encoded by WP_087338032.1 or WP_087340211.1.
- UDP-galactose <-> UDP-D-galacto-1,4-furanose in the cytosol. UDP-D-galactopyranose furanomutase (EC 5.4.99.9), encoded by WP_087339547.1.
- UDP-glucose + D-Galactose 1-phosphate <-> UDP-galactose + Glucose-1-phosphate in the cytosol. UDPglucose:alpha-D-galactose-1-phosphate uridylyltransferase (EC 2.7.7.12), encoded by WP_087338036.1.
- N-Acetyl-D-galactosamine 6-phosphate + H2O <-> D-Galactosamine 6-phosphate + Acetate in the cytosol. N-Acetyl-D-galactosamine 6-phosphate amidohydrolase (EC 3.5.1.25), encoded by WP_087336208.1 or WP_087337196.1.
- Stachyose + H2O -> Galactose + Melitose in the cytosol. a-galactosidase (stachyose) (EC 3.2.1.22), encoded by WP_087337986.1.
- Melibiose + H2O <-> D-Glucose + Galactose in the cytosol. melibiose galactohydrolase (EC 3.2.1.22), encoded by WP_087337986.1.
- ATP + Galactose -> ADP + H+ + D-Galactose 1-phosphate in the cytosol. ATP:D-galactose 1-phosphotransferase (EC 2.7.1.6), encoded by WP_087338029.1.
- D-Galactose 1-phosphate + UTP -> PPi + UDP-galactose in the cytosol. UTP:alpha-D-galactose-1-phosphate uridylyltransferase (EC 2.7.7.10), encoded by WP_087338036.1.
- Melitose + H2O -> Sucrose + Galactose in the cytosol. Raffinose galactohydrolase (EC 3.2.1.22), encoded by WP_087337986.1.
- Sucrose + H2O -> D-Glucose + D-Fructose in the cytosol. sucrose glucohydrolase (EC 3.2.1.10, 3.2.1.20, 3.2.1.48), encoded by WP_087337993.1.
- Manninotriose + H2O -> Galactose + Melibiose in the cytosol. rxn03838 (EC 3.2.1.22), encoded by WP_087337986.1.